Reactions with no subsystem in an organism or community that the file does not name
Subsystem of 2014_06_19_bad_fd_off (marichards/methanococcus), a genome-scale metabolic model of an organism or community that the file does not name. It holds 206 reactions and 97 genes.

reaction | equation | compartment | EC | gene rule | PMID
aminopeptidase | H + H2O + met-L-ala-L <-> L-Methionine + L-Alanine | cytosol | - | mmp1204 or mmp1444 | -
aminopeptidase | H2O + ala-L-Thr-L <-> L-Alanine + L-Threonine | cytosol | - | mmp1204 or mmp1444 | -
aminopeptidase | H2O + ala-L-glu-L <-> L-Alanine + L-Glutamate | cytosol | - | mmp1204 or mmp1444 | -
aminopeptidase | H2O + L-alanylglycine <-> L-Alanine + Glycine | cytosol | 3.4.13.18 | mmp1204 or mmp1444 | -
aminopeptidase | H2O + gly-asp-L <-> L-Aspartate + Glycine | cytosol | 3.4.13.18 | mmp1204 or mmp1444 | -
Gly-Cys aminopeptidase | H2O + Gly-Cys <-> Glycine + L-Cysteine | cytosol | 3.4.11.2 | mmp1204 or mmp1444 | -
aminopeptidase | H2O + gly-asn-L <-> Glycine + L-Asparagine | cytosol | - | mmp1204 or mmp1444 | -
Gly-Leu aminopeptidase | H2O + Gly-Leu <-> Glycine + L-Leucine | cytosol | 3.4.11.2 | mmp1204 or mmp1444 | -
aminopeptidase | H2O + Gly-Gln <-> Glycine + L-Glutamine | cytosol | 3.4.13.18 | mmp1204 or mmp1444 | -
Gly-Phe aminopeptidase | H2O + Gly-Phe <-> Glycine + L-Phenylalanine | cytosol | 3.4.11.2 | mmp1204 or mmp1444 | -
aminopeptidase | H2O + gly-glu-L <-> Glycine + L-Glutamate | cytosol | - | mmp1204 or mmp1444 | -
Gly-Try aminopeptidase | H2O + Gly-Tyr <-> Glycine + L-Tyrosine | cytosol | 3.4.11.2 | mmp1204 or mmp1444 | -
aminopeptidase | H2O + Gly-Met <-> L-Methionine + Glycine | cytosol | 3.4.13.18 | mmp1204 or mmp1444 | -
acetyl-phosphate ammonia:thioredoxin disulfide | 2 H + Reduced thioredoxin + Phosphate + Glycine -> Oxidized thioredoxin + H2O + NH3 + Acetylphosphate | cytosol | 1.21.4.2 | - | -
Hydrogenobyrinate  <=> Hydrogenobyrinate a,c diamide | H2O + 2 ATP + 2 L-Glutamine + Hydrogenobyrinate <-> 2 ADP + PPi + 2 L-Glutamate + Hydrogenobyrinate_diamide | cytosol | - | mmp001478 or mmp001477 or mmp0028 | -
4-Hydroxy-L-glutamate:2-oxoglutarate aminotransferase | 2-Oxoglutarate + 4-Hydroxy-L-glutamate <-> L-Glutamate + 4-Hydroxy-2-oxoglutarate | cytosol | 2.6.1.23 | mmp1396 or mmp1216 or mmp1072 | -
LL-2,6-diaminoheptanedioate:2-oxoglutarate aminotransferase | H + H2O + L-Glutamate + tetrahydrodipicolinate <-> LL-2_6-Diaminopimelate + 2-oxoglutarate | cytosol | - | mmp1527 | -
aminopeptidase | H2O + Ala-Gln <-> L-Alanine + L-Glutamine | cytosol | 3.4.13.18 | mmp1204 or mmp1444 | -
aminopeptidase | H2O + ala-L-asp-L <-> L-Alanine + L-Aspartate | cytosol | 3.4.13.18 | mmp1204 or mmp1444 | -
aminopeptidase | H2O + Ala-His <-> L-Alanine + L-Histidine | cytosol | 3.4.13.18 | mmp1204 or mmp1444 | -
NCAIR synthetase and NCAIR mutase | ATP + AIR + H2CO3 -> H + Phosphate + 5'-Phosphoribosyl-4-carboxy-5-aminoimidazole + ADP | cytosol | - | mmp0282 | -
isohexadecanoyl-phosphatidate cytidylyltransferase | 1_2-diisohexadecanoyl-sn-glycerol_3-phosphate + CTP <-> CDP-1_2-diisohexadecanoylglycerol + PPi | cytosol | 2.7.7.41 | mmp1698 | -
isohexadecanoyl-CDPdiacylglycerol-serine O-phosphatidyltransferase | L-Serine + CDP-1_2-diisohexadecanoylglycerol -> H + CMP + Diisohexadecanoylphosphatidylserine | cytosol | 2.7.8.8 | mmp1171 | -
D-Glucose-6-phosphate ketol-isomerase | D-glucose-6-phosphate <-> D-fructose-6-phosphate | cytosol | 5.3.1.9 | mmp1295 | -
ADP:D-fructose-6-phosphate 1-phosphotransferase | ADP + D-fructose-6-phosphate <-> D-fructose-1_6-bisphosphate + AMP | cytosol | 2.7.1.146 | mmp1296 | -
NAD kinase (dTTP) | NAD + TTP <-> NADP + dTDP | cytosol | 2.7.1.23 | mmp1489 | -
myristoyl-lipoteichoic acid synthesis (n=24), linked, N-acetylglucosamine substituted | Myristoyllipoteichoic_acid_n=24__linked__unsubstituted + 24 UDP-N-acetylglucosamine <-> 24 UDP + Myristoyllipoteichoic_acid_n=24__linked__N-acetyl-D-glucosamine | cytosol | 2.7.8.- | mmp1423 | -
FACOAL150(ISO) | H + CoA + ATP + fa3 -> PPi + AMP + Iso C150 CoA C36H60N7O17P3S1 | cytosol | 6.2.1.3 | mmp0566 | -
Undecaprenyl-diphospho-N-acetylmuramoyl-(N-acetylglucosamine)- | ATP + NH3 + Undecaprenyl-diphospho-N-acetylmuramoyl-N-acetylglucosamine-L-ala-D-glu-meso-2-6-diaminopimeloyl-D-ala-D-ala -> H + Phosphate + ADP + Undecaprenyl-diphospho-N-acetylmuramoyl-N-acetylglucosamine-L-alanyl-D-glutaminyl-meso-2_6-diaminopimeloyl-D-alanyl-D-alanine | cytosol | 6.3.1.2 | mmp1206 | -
Protein biosynthesis | -> Protein_biosynthesis | cytosol | - | mmp1060 and mmp326 and mmp946 and mmp575 and mmp397 and mmp1592 and mmp1255 and mmp1011 and mmp1026 and mmp1474 and mmp697 and mmp1510 and mmp263 and mmp1614 and mmp584 and mmp1496 and mmp414 and mmp1616 | -
anteisoheptadecanoyl-lipoteichoic acid synthesis (n=24), linked, N-acetylglucosamine substituted | 24 UDP-N-acetylglucosamine + Anteisoheptadecanoyllipoteichoic_acid_n=24__linked__unsubstituted <-> 24 UDP + Anteisoheptadecanoyllipoteichoic_acid_n=24__linked__N-acetyl-D-glucosamine | cytosol | 2.7.8.- | mmp1423 | -
2-Acetolactate carboxy-lyase | H + ALCTT -> CO2 + ACTN | cytosol | 4.1.1.5 | mmp0613 | -
DNA replication | -> DNA_replication | cytosol | - | (mmp0402 or mmp01397) and mmp01516 and mmp0594 and mmp0956 and mmp01286 and mmp0970 | -
succinate dehyrdogenase | Ubiquinone-8 + FADH2 -> FAD + Ubiquinol-8 | cytosol | - | mmp1277 and mmp1067 | -
CDP-diacylglycerol synthetase (n-C14:1) | CTP + 1_2-ditetradec-7-enoyl-sn-glycerol_3-phosphate <-> PPi + CDP-1_2-ditetradec-7-enoylglycerol | cytosol | 2.7.7.41 | mmp1698 | -
Phosphatidylserine syntase (n-C14:1) | L-Serine + CDP-1_2-ditetradec-7-enoylglycerol -> H + CMP + phosphatidylserine_ditetradec-7-enoyl | cytosol | 2.7.8.8 | mmp1171 | -
2-Acetolactate methylmutase | ALCTT <-> 2-Oxo-3-hydroxyisovalerate | cytosol | 5.4.99.3 | mmp0654 | -
CDP-diacylglycerol synthetase (n-C16:0) | CTP + 1_2-dihexadecanoyl-sn-glycerol_3-phosphate <-> PPi + CDP-1_2-dihexadecanoylglycerol | cytosol | 2.7.7.41 | mmp1698 | -
Phosphatidylserine syntase (n-C16:0) | L-Serine + CDP-1_2-dihexadecanoylglycerol -> H + CMP + phosphatidylserine_dihexadecanoyl | cytosol | 2.7.8.8 | mmp1171 | -
CDP-diacylglycerol synthetase (n-C18:1) | CTP + 1_2-dioctadec-11-enoyl-sn-glycerol_3-phosphate <-> PPi + CDP-1_2-dioctadec-11-enoylglycerol | cytosol | 2.7.7.41 | mmp1698 | -
Phosphatidylserine syntase (n-C18:1) | L-Serine + CDP-1_2-dioctadec-11-enoylglycerol -> H + CMP + phosphatidylserine_dioctadec-11-enoyl | cytosol | 2.7.8.8 | mmp1171 | -
isohexadecanoyl-lipoteichoic acid synthesis (n=24), linked, N-acetylglucosamine substituted | 24 UDP-N-acetylglucosamine + Isohexadecanoyllipoteichoic_acid_n=24__linked__unsubstituted <-> 24 UDP + Isohexadecanoyllipoteichoic_acid_n=24__linked__N-acetyl-D-glucosamine | cytosol | 2.7.8.- | mmp1423 | -
stearoyl-lipoteichoic acid synthesis (n=24), linked, N-acetylglucosamine substituted | 24 UDP-N-acetylglucosamine + Stearoyllipoteichoic_acid_n=24__linked__unsubstituted <-> 24 UDP + Stearoyllipoteichoic_acid_n=24__linked__N-acetyl-D-glucosamine | cytosol | 2.7.8.- | mmp1423 | -
FACOAL160(ISO) | H + CoA + ATP + fa6 -> PPi + AMP + Iso C160 CoA C37H62N7O17P3S1 | cytosol | 6.2.1.3 | mmp0566 | -
Dihydrolipoamide:NAD+ oxidoreductase | NAD + Dihydrolipoamide <-> H + NADH + Lipoamide | cytosol | 1.8.1.4 | mmp1332 | -
hydrogen peroxide reductase (thioredoxin) | Reduced thioredoxin + H2O2 -> Oxidized thioredoxin + 2 H2O | cytosol | 1.11.1.- | mmp01635 or mmp0958 | -
isotetradecanoyl-phosphatidate cytidylyltransferase | CTP + 1_2-diisotetradecanoyl-sn-glycerol_3-phosphate <-> PPi + CDP-1_2-diisotetradecanoylglycerol | cytosol | 2.7.7.41 | mmp1698 | -
isotetradecanoyl-CDPdiacylglycerol-serine O-phosphatidyltransferase | L-Serine + CDP-1_2-diisotetradecanoylglycerol -> H + CMP + Diisotetradecanoylphosphatidylserine | cytosol | 2.7.8.8 | mmp1171 | -
RNA transcription | -> RNA_transcription | cytosol | - | mmp01526 and mmp0323 | -
FACOAL170(ISO) | H + CoA + ATP + fa11 -> PPi + AMP + Iso C170 CoA C38H64N7O17P3S1 | cytosol | 6.2.1.3 | mmp0566 | -
isoheptadecanoyl-1-acylglycerol-3-phosphate O-acyltransferase | Iso C170 CoA C38H64N7O17P3S1 + 1-isoheptadecanoyl-sn-glycerol_3-phosphate -> CoA + 1_2-diisoheptadecanoyl-sn-glycerol_3-phosphate | cytosol | 2.3.1.51 | - | -
isoheptadecanoyl-phosphatidate cytidylyltransferase | CTP + 1_2-diisoheptadecanoyl-sn-glycerol_3-phosphate <-> PPi + CDP-1_2-diisoheptadecanoylglycerol | cytosol | 2.7.7.41 | mmp1698 | -
isoheptadecanoyl-CDPdiacylglycerol-serine O-phosphatidyltransferase | L-Serine + CDP-1_2-diisoheptadecanoylglycerol -> H + CMP + Diisoheptadecanoylphosphatidylserine | cytosol | 2.7.8.8 | mmp1171 | -
isoheptadecanoyl-phosphatidylserine decarboxylase | 2 H + Diisoheptadecanoylphosphatidylserine -> CO2 + Diisoheptadecanoylphosphatidylethanolamine | cytosol | 4.1.1.65 | - | -
isoheptadecanoyl-CDPdiacylglycerol:sn-glycerol-3-phosphate 3-phosphatidyltransferase | CDP-1_2-diisoheptadecanoylglycerol + Glycerol-3-phosphate -> CMP + Diisoheptadecanoylphosphatidylglycerophosphate | cytosol | 2.7.8.5 | - | -
isoheptadecanoyl-Phosphatidylglycerophosphate phosphohydrolase | H2O + Diisoheptadecanoylphosphatidylglycerophosphate -> H + Phosphate + Diisoheptadecanoylphosphatidylglycerol | cytosol | 3.1.3.27 | mmp1631 | -
isoheptadecanoyl-cardiolipin synthase | 2 Diisoheptadecanoylphosphatidylglycerol -> Glycerol + Isoheptadecanoylcardiolipin_B._subtilis | cytosol | - | - | -
isoheptadecanoyl-glycerol-3-phosphate O-acyltransferase | Iso C170 CoA C38H64N7O17P3S1 + Glycerol-3-phosphate -> CoA + 1-isoheptadecanoyl-sn-glycerol_3-phosphate | cytosol | 2.3.1.15 | - | -
CDP-diacylglycerol synthetase (n-C14:0) | CTP + 1_2-ditetradecanoyl-sn-glycerol_3-phosphate <-> PPi + CDP-1_2-ditetradecanoylglycerol | cytosol | 2.7.7.41 | mmp1698 | -
Phosphatidylserine syntase (n-C14:0) | L-Serine + CDP-1_2-ditetradecanoylglycerol -> H + CMP + phosphatidylserine_ditetradecanoyl | cytosol | 2.7.8.8 | mmp1171 | -
FACOAL140(ISO) | H + CoA + ATP + fa1 -> PPi + AMP + Iso C140 CoA C35H58N7O17P3S1 | cytosol | 6.2.1.3 | mmp0566 | -
FACOAL150(anteiso) | H + CoA + ATP + fa4 -> PPi + AMP + Anteiso C150 CoA C36H60N7O17P3S1 | cytosol | 6.2.1.3 | mmp0566 | -
isopentadecanoyl-phosphatidate cytidylyltransferase | CTP + 1_2-diisopentadecanoyl-sn-glycerol_3-phosphate <-> PPi + CDP-1_2-diisopentadecanoylglycerol | cytosol | 2.7.7.41 | mmp1698 | -
isopentadecanoyl-CDPdiacylglycerol-serine O-phosphatidyltransferase | L-Serine + CDP-1_2-diisopentadecanoylglycerol -> H + CMP + Diisopentadecanoylphosphatidylserine | cytosol | 2.7.8.8 | mmp1171 | -
palmitoyl-lipoteichoic acid synthesis (n=24), linked, N-acetylglucosamine substituted | 24 UDP-N-acetylglucosamine + Palmitoyllipoteichoic_acid_n=24__linked__unsubstituted <-> 24 UDP + Palmitoyllipoteichoic_acid_n=24__linked__N-acetyl-D-glucosamine | cytosol | 2.7.8.- | mmp1423 | -
isotetradecanoyl-lipoteichoic acid synthesis (n=24), linked, N-acetylglucosamine substituted | 24 UDP-N-acetylglucosamine + Isotetradecanoyllipoteichoic_acid_n=24__linked__unsubstituted <-> 24 UDP + Isotetradecanoyllipoteichoic_acid_n=24__linked__N-acetyl-D-glucosamine | cytosol | 2.7.8.- | mmp1423 | -
FACOAL170(anteiso) | H + CoA + ATP + fa12 -> PPi + AMP + Anteiso C170 CoA C38H64N7O17P3S1 | cytosol | 6.2.1.3 | mmp0566 | -
anteisoheptadecanoyl-1-acylglycerol-3-phosphate O-acyltransferase | Anteiso C170 CoA C38H64N7O17P3S1 + 1-anteisoheptadecanoyl-sn-glycerol_3-phosphate -> CoA + 1_2-dianteisoheptadecanoyl-sn-glycerol_3-phosphate | cytosol | 2.3.1.51 | - | -
anteisoheptadecanoyl-phosphatidate cytidylyltransferase | CTP + 1_2-dianteisoheptadecanoyl-sn-glycerol_3-phosphate <-> PPi + CDP-1_2-dianteisoheptadecanoylglycerol | cytosol | 2.7.7.41 | mmp1698 | -
anteisoheptadecanoyl-CDPdiacylglycerol-serine O-phosphatidyltransferase | L-Serine + CDP-1_2-dianteisoheptadecanoylglycerol -> H + CMP + Dianteisoheptadecanoylphosphatidylserine | cytosol | 2.7.8.8 | mmp1171 | -
anteisoheptadecanoyl-phosphatidylserine decarboxylase | 2 H + Dianteisoheptadecanoylphosphatidylserine -> CO2 + Dianteisoheptadecanoylphosphatidylethanolamine | cytosol | 4.1.1.65 | - | -
anteisoheptadecanoyl-CDPdiacylglycerol:sn-glycerol-3-phosphate 3-phosphatidyltransferase | CDP-1_2-dianteisoheptadecanoylglycerol + Glycerol-3-phosphate -> CMP + Dianteisoheptadecanoylphosphatidylglycerophosphate | cytosol | 2.7.8.5 | - | -
anteisoheptadecanoyl-Phosphatidylglycerophosphate phosphohydrolase | H2O + Dianteisoheptadecanoylphosphatidylglycerophosphate -> H + Phosphate + Dianteisoheptadecanoylphosphatidylglycerol | cytosol | 3.1.3.27 | mmp1631 | -
anteisoheptadecanoyl-cardiolipin synthase | 2 Dianteisoheptadecanoylphosphatidylglycerol -> Glycerol + Anteisoheptadecanoylcardiolipin_B._subtilis | cytosol | - | - | -
anteisoheptadecanoyl-glycerol-3-phosphate O-acyltransferase | Anteiso C170 CoA C38H64N7O17P3S1 + Glycerol-3-phosphate -> CoA + 1-anteisoheptadecanoyl-sn-glycerol_3-phosphate | cytosol | 2.3.1.15 | - | -
isoheptadecanoyl-lipoteichoic acid synthesis (n=24), linked, N-acetylglucosamine substituted | 24 UDP-N-acetylglucosamine + Isoheptadecanoyllipoteichoic_acid_n=24__linked__unsubstituted <-> 24 UDP + Isoheptadecanoyllipoteichoic_acid_n=24__linked__N-acetyl-D-glucosamine | cytosol | 2.7.8.- | mmp1423 | -
Undecaprenyl-diphospho-N-acetylmuramoyl-(N-acetylglucosamine)- | ATP + NH3 + Undecaprenyl-diphospho-N-acetylmuramoyl-N-acetylglucosamine-L-alanyl-D-glutamyl-L-lysyl-D-alanyl-D-alanine -> H + Phosphate + ADP + Undecaprenyl-diphospho-N-acetylmuramoyl-N-acetylglucosamine-L-alanyl-D-glutaminyl-L-lysyl-D-alanyl-D-alanine | cytosol | 6.3.1.2 | mmp1206 | -
cpd00155 phosphorylase | H + Phosphate + Glycogen <-> Glucose-1-phosphate + glycogenn-1 | cytosol | - | mmp1220 | -
aminopeptidase | H2O + gly-pro-L -> H + Glycine + L-Proline | cytosol | - | mmp1204 or mmp1444 | -
aminopeptidase | H2O + Ala-Leu -> L-Alanine + L-Leucine | cytosol | 3.4.13.18 | mmp1204 or mmp1444 | -
CDP-diacylglycerol synthetase (n-C12:0) | CTP + 1_2-didodecanoyl-sn-glycerol_3-phosphate <-> PPi + CDP-1_2-didodecanoylglycerol | cytosol | 2.7.7.41 | mmp1698 | -
Phosphatidylserine syntase (n-C12:0) | L-Serine + CDP-1_2-didodecanoylglycerol -> H + CMP + phosphatidylserine_didodecanoyl | cytosol | 2.7.8.8 | mmp1171 | -
fatty-acid--CoA ligase (octadecenoate) | H + CoA + ATP + octadecenoate -> PPi + AMP + Octadecenoyl-CoA | cytosol | - | mmp0566 | -
Fatty acid oxidation (double bond on odd num. carbon), peroxisomal | 8 CoA + 8 H2O + 8 NAD + 7 O2 + Octadecenoyl-CoA -> 8 H + 9 Acetyl-CoA + 8 NADH + 7 H2O2 | cytosol | - | - | -
rxn05938 | H + CO2 + Acetyl-CoA + Reducedferredoxin -> CoA + Oxidizedferredoxin + Pyruvate | cytosol | 1.2.7.1 | mmp1504 or mmp1502 or mmp1505 or mmp1507 or mmp1503 or mmp1506 | -
Formylmethanofuran:(NAD) oxidoreductase | H2O + Oxidizedferredoxin + Formylmethanofuran <-> H + CO2 + Reducedferredoxin + Methanofuran | cytosol | 1.2.99.5 | ((mmp1249 or mmp70) and mmp1247) or (mmp510 and mmp510 and (mmp511 or mmp512)) or ((mmp509 or mmp1248)) | -
2-oxoglutarate synthase (rev) | H + CO2 + Reducedferredoxin + Succinyl-CoA <-> CoA + 2-Oxoglutarate + Oxidizedferredoxin | cytosol | 1.2.7.3 | mmp1687 or (mmp1316 or mmp305) or (mmp306 or mmp3) or mmp1315 | -
HdrABC | Oxidizedferredoxin + CoM-S-S-CoB + 2 H2 -> 2 H + Reducedferredoxin + CoM + HTP | cytosol | - | - | -
CO dehydrogenase | 2 H + CO2 + CoA + Reducedferredoxin + 5-Methyl-H4MPT -> Acetyl-CoA + H2O + Oxidizedferredoxin + H4MPT | cytosol | - | mmp0979 and mmp0980 and mmp0981 and mmp0982 and mmp0983 and mmp0984 and mmp0985 | -
b-ketoacyl synthetase (n-C14:0) | 17 H + Acetyl-CoA + 12 NADPH + 6 Malonyl-CoA -> 6 CO2 + 7 CoA + 5 H2O + 12 NADP + Myristic_acid | cytosol | - | - | -
fatty acid synthase (n-C16:0) | 3 H + 2 NADPH + Myristic_acid + Malonyl-CoA -> CO2 + CoA + H2O + 2 NADP + Palmitate | cytosol | - | - | -
fatty acid synthase (n-C18:0) | 3 H + 2 NADPH + Palmitate + Malonyl-CoA -> CO2 + CoA + H2O + 2 NADP + Octadecanoate (n-C18:0) | cytosol | - | - | -
Lysophospholipase L2 (2-acylglycerophosphotidate, n-C18:0) | H + Octadecanoate (n-C18:0) + Glycerol-3-phosphate -> H2O + 2-octadecanoyl-sn-glycerol_3-phosphate | cytosol | 3.1.1.5 | - | -
Phospholipase A1 (phosphatidate, n-C18:0) (periplasm) | H + Octadecanoate (n-C18:0) + 2-octadecanoyl-sn-glycerol_3-phosphate -> H2O + 1_2-dioctadecanoyl-sn-glycerol_3-phosphate | cytosol | 3.1.1.32 | mmp0276 | -
CDP-diacylglycerol synthetase (n-C18:0) | CTP + 1_2-dioctadecanoyl-sn-glycerol_3-phosphate <-> PPi + CDP-1_2-dioctadecanoylglycerol | cytosol | 2.7.7.41 | mmp1698 | -
Phosphatidylserine syntase (n-C18:0) | L-Serine + CDP-1_2-dioctadecanoylglycerol -> H + CMP + phosphatidylserine_dioctadecanoyl | cytosol | 2.7.8.8 | mmp1171 | -
Phosphatidylserine decarboxylase (n-C18:0) | 2 H + phosphatidylserine_dioctadecanoyl -> CO2 + phosphatidylethanolamine_dioctadecanoyl | cytosol | 4.1.1.65 | - | -
Phosphatidylglycerol synthase (n-C18:0) | CDP-1_2-dioctadecanoylglycerol + Glycerol-3-phosphate -> CMP + Phosphatidylglycerophosphate_dioctadecanoyl | cytosol | 2.7.8.5 | - | -
phosphatidylglycerol phosphate phosphatase (n-C18:0) | H2O + Phosphatidylglycerophosphate_dioctadecanoyl -> H + Phosphate + Phosphatidylglycerol_dioctadecanoyl | cytosol | 3.1.3.27 | mmp1631 | -
stearoyl-cardiolipin synthase | 2 Phosphatidylglycerol_dioctadecanoyl -> Glycerol + Stearoylcardiolipin_B._subtilis | cytosol | - | - | -
fatty acid synthase (n-C14:0) | CO2 + CoA + H2O + 2 NADP + Myristic_acid -> 3 H + 2 NADPH + ddca + Malonyl-CoA | cytosol | - | - | -
acyl-[acyl-carrier-protein] synthetase  (n-C12:0) | H + ATP + ACP + ddca -> PPi + AMP + Dodecanoyl-ACP | cytosol | 6.2.1.20 | - | -
3-hydroxy-myristoyl-ACP synthesis | 2 H + NADPH + Malonyl-acyl-carrierprotein- + Dodecanoyl-ACP -> CO2 + NADP + ACP + HMA | cytosol | - | - | -
C180SN | 7 CO2 + 8 H2O + 16 NADP + 7 ACP + Octadecanoyl-ACP -> 23 H + 16 NADPH + 7 Malonyl-acyl-carrierprotein- + Acetoacetyl-ACP | cytosol | - | - | -
5-methyl-hexanoyl-ACP:malonyl-[acyl-carrier-protein] C-acyltransferase (decarboxylating) | H + 5-methyl-hexanoyl-ACP + Malonyl-acyl-carrierprotein- -> CO2 + ACP + 7-methyl-3-oxo-octanoyl-ACP | cytosol | 2.3.1.0 | mmp1211 | -
7-methyl-3-oxo-octanoyl-ACP:NADP+ oxidoreductase | H + NADPH + 7-methyl-3-oxo-octanoyl-ACP -> NADP + 7-methyl-3-hydroxy-octanoyl-ACP | cytosol | 1.1.1.0 | - | -
7-methyl-3-hydroxy-octanoyl-ACP hydro-lyase | 7-methyl-3-hydroxy-octanoyl-ACP -> H2O + 7-methyl-trans-oct-2-enoyl-ACP | cytosol | 4.2.1.0 | - | -
7-methyl-trans-oct-2-enoyl-ACP:NADP+ oxidoreductase (A-specific) | H + NADPH + 7-methyl-trans-oct-2-enoyl-ACP -> NADP + 7-methyl-octanoyl-ACP | cytosol | 1.3.1.0 | - | -
7-methyl-octanoyl-ACP:malonyl-[acyl-carrier-protein] C-acyltransferase (decarboxylating) | H + Malonyl-acyl-carrierprotein- + 7-methyl-octanoyl-ACP -> CO2 + ACP + 9-methyl-3-oxo-decanoyl-ACP | cytosol | 2.3.1.0 | mmp1211 | -
9-methyl-3-oxo-decanoyl-ACP:NADP+ oxidoreductase | H + NADPH + 9-methyl-3-oxo-decanoyl-ACP -> NADP + 9-methyl-3-hydroxy-decanoyl-ACP | cytosol | 1.1.1.0 | - | -
9-methyl-3-hydroxy-decanoyl-ACP hydro-lyase | 9-methyl-3-hydroxy-decanoyl-ACP -> H2O + 9-methyl-trans-dec-2-enoyl-ACP | cytosol | 4.2.1.0 | - | -
9-methyl-trans-dec-2-enoyl-ACP:NADP+ oxidoreductase (A-specific) | H + NADPH + 9-methyl-trans-dec-2-enoyl-ACP -> NADP + 9-methyl-decanoyl-ACP | cytosol | 1.3.1.0 | - | -
9-methyl-decanoyl-ACP:malonyl-[acyl-carrier-protein] C-acyltransferase (decarboxylating) | H + Malonyl-acyl-carrierprotein- + 9-methyl-decanoyl-ACP -> CO2 + ACP + 11-methyl-3-oxo-dodecanoyl-ACP | cytosol | 2.3.1.0 | mmp1211 | -
11-methyl-3-oxo-dodecanoyl-ACP:NADP+ oxidoreductase | H + NADPH + 11-methyl-3-oxo-dodecanoyl-ACP -> NADP + 11-methyl-3-hydroxy-dodecanoyl-ACP | cytosol | 1.1.1.0 | - | -
11-methyl-3-hydroxy-dodecanoyl-ACP hydro-lyase | 11-methyl-3-hydroxy-dodecanoyl-ACP -> H2O + 11-methyl-trans-dodec-2-enoyl-ACP | cytosol | 4.2.1.0 | - | -
11-methyl-trans-dodec-2-enoyl-ACP:NADP+ oxidoreductase (A-specific) | H + NADPH + 11-methyl-trans-dodec-2-enoyl-ACP -> NADP + 11-methyl-dodecanoyl-ACP | cytosol | 1.3.1.0 | - | -
11-methyl-dodecanoyl-ACP:malonyl-[acyl-carrier-protein] C-acyltransferase (decarboxylating) | H + Malonyl-acyl-carrierprotein- + 11-methyl-dodecanoyl-ACP -> CO2 + ACP + 13-methyl-3-oxo-tetra-decanoyl-ACP | cytosol | 2.3.1.0 | mmp1211 | -
13-methyl-3-oxo-tetra-decanoyl-ACP:NADP+ oxidoreductase | H + NADPH + 13-methyl-3-oxo-tetra-decanoyl-ACP -> NADP + 13-methyl-3-hydroxy-tetra-decanoyl-ACP | cytosol | 1.1.1.0 | - | -
13-methyl-3-hydroxy-tetra-decanoyl-ACP hydro-lyase | 13-methyl-3-hydroxy-tetra-decanoyl-ACP -> H2O + 13-methyl-trans-tetra-dec-2-enoyl-ACP | cytosol | 4.2.1.0 | - | -
13-methyl-trans-tetra-dec-2-enoyl-ACP:NADP+ oxidoreductase (A-specific) | H + NADPH + 13-methyl-trans-tetra-dec-2-enoyl-ACP -> NADP + 13-methyl-tetra-decanoyl-ACP | cytosol | 1.3.1.0 | - | -
13-methyl-tetra-decanoyl-ACP:malonyl-[acyl-carrier-protein] C-acyltransferase (decarboxylating) | H + Malonyl-acyl-carrierprotein- + 13-methyl-tetra-decanoyl-ACP -> CO2 + ACP + 15-methyl-3-oxo-hexa-decanoyl-ACP | cytosol | 2.3.1.0 | mmp1211 | -
15-methyl-3-oxo-hexa-decanoyl-ACP:NADP+ oxidoreductase | H + NADPH + 15-methyl-3-oxo-hexa-decanoyl-ACP -> NADP + 15-methyl-3-hydroxy-hexa-decanoyl-ACP | cytosol | 1.1.1.0 | - | -
15-methyl-3-hydroxy-hexa-decanoyl-ACP hydro-lyase | 15-methyl-3-hydroxy-hexa-decanoyl-ACP -> H2O + 15-methyl-trans-hexa-dec-2-enoyl-ACP | cytosol | 4.2.1.0 | - | -
15-methyl-trans-hexa-dec-2-enoyl-ACP:NAD+ oxidoreductase (A-specific) | H + NADH + 15-methyl-trans-hexa-dec-2-enoyl-ACP -> NAD + 15-methyl-hexa-decanoyl-ACP | cytosol | 1.3.1.0 | - | -
15-methyl-hexa-decanoyl-ACP:[acyl-carrier-protein] transferase | CoA + 15-methyl-hexa-decanoyl-ACP -> Iso C170 CoA C38H64N7O17P3S1 + ACP | cytosol | 2.3.1.0 | - | -
2-methylbutanoyl-CoA:[acyl-carrier-protein] transferase | ACP + 2-Methylbutyryl-CoA -> CoA + 2-methylbutyryl-ACP | cytosol | 2.3.1.0 | - | -
4-methyl-3-oxo-hexanoyl-ACP:malonyl-[acyl-carrier-protein] C-acyltransferase (decarboxylating) | H + Malonyl-acyl-carrierprotein- + 2-methylbutyryl-ACP -> CO2 + ACP + 4-methyl-3-oxo-hexanoyl-ACP | cytosol | 2.3.1.0 | mmp1211 | -
4-methyl-3-oxo-hexanoyl-ACP:NADP+ oxidoreductase | H + NADPH + 4-methyl-3-oxo-hexanoyl-ACP -> NADP + 4-methyl-3-hydroxy-hexanoyl-ACP | cytosol | 1.1.1.0 | - | -
4-methyl-3-hydroxy-hexanoyl-ACP hydro-lyase | 4-methyl-3-hydroxy-hexanoyl-ACP -> H2O + 4-methyl-trans-hex-2-enoyl-ACP | cytosol | 4.2.1.0 | - | -
4-methyl-trans-hex-2-enoyl-ACP:NADP+ oxidoreductase (A-specific) | H + NADPH + 4-methyl-trans-hex-2-enoyl-ACP -> NADP + 4-methyl-hexanoyl-ACP | cytosol | 1.3.1.0 | - | -
4-methyl-hexanoyl-ACP:malonyl-[acyl-carrier-protein] C-acyltransferase (decarboxylating) | H + Malonyl-acyl-carrierprotein- + 4-methyl-hexanoyl-ACP -> CO2 + ACP + 6-methyl-3-oxo-octanoyl-ACP | cytosol | 2.3.1.0 | mmp1211 | -
6-methyl-3-oxo-octanoyl-ACP:NADP+ oxidoreductase | H + NADPH + 6-methyl-3-oxo-octanoyl-ACP -> NADP + 6-methyl-3-hydroxy-octanoyl-ACP | cytosol | 1.1.1.0 | - | -
6-methyl-3-hydroxy-octanoyl-ACP hydro-lyase | 6-methyl-3-hydroxy-octanoyl-ACP -> H2O + 6-methyl-trans-oct-2-enoyl-ACP | cytosol | 4.2.1.0 | - | -
6-methyl-trans-oct-2-enoyl-ACP:NADP+ oxidoreductase (A-specific) | H + NADPH + 6-methyl-trans-oct-2-enoyl-ACP -> NADP + 6-methyl-octanoyl-ACP | cytosol | 1.3.1.0 | - | -
6-methyl-octanoyl-ACP:malonyl-[acyl-carrier-protein] C-acyltransferase (decarboxylating) | H + Malonyl-acyl-carrierprotein- + 6-methyl-octanoyl-ACP -> CO2 + ACP + 8-methyl-3-oxo-decanoyl-ACP | cytosol | 2.3.1.0 | mmp1211 | -
8-methyl-3-oxo-decanoyl-ACP:NADP+ oxidoreductase | H + NADPH + 8-methyl-3-oxo-decanoyl-ACP -> NADP + 8-methyl-3-hydroxy-decanoyl-ACP | cytosol | 1.1.1.0 | - | -
8-methyl-3-hydroxy-decanoyl-ACP hydro-lyase | 8-methyl-3-hydroxy-decanoyl-ACP -> H2O + 8-methyl-trans-dec-2-enoyl-ACP | cytosol | 4.2.1.0 | - | -
8-methyl-trans-dec-2-enoyl-ACP:NADP+ oxidoreductase (A-specific) | H + NADPH + 8-methyl-trans-dec-2-enoyl-ACP -> NADP + 8-methyl-decanoyl-ACP | cytosol | 1.3.1.0 | - | -
8-methyl-decanoyl-ACP:malonyl-[acyl-carrier-protein] C-acyltransferase (decarboxylating) | H + Malonyl-acyl-carrierprotein- + 8-methyl-decanoyl-ACP -> CO2 + ACP + 10-methyl-3-oxo-dodecanoyl-ACP | cytosol | 2.3.1.0 | mmp1211 | -
10-methyl-3-oxo-dodecanoyl-ACP:NADP+ oxidoreductase | H + NADPH + 10-methyl-3-oxo-dodecanoyl-ACP -> NADP + 10-methyl-3-hydroxy-dodecanoyl-ACP | cytosol | 1.1.1.0 | - | -
10-methyl-3-hydroxy-dodecanoyl-ACP hydro-lyase | 10-methyl-3-hydroxy-dodecanoyl-ACP -> H2O + 10-methyl-trans-dodec-2-enoyl-ACP | cytosol | 4.2.1.0 | - | -
10-methyl-trans-dodec-2-enoyl-ACP:NADP+ oxidoreductase (A-specific) | H + NADPH + 10-methyl-trans-dodec-2-enoyl-ACP -> NADP + 10-methyl-dodecanoyl-ACP | cytosol | 1.3.1.0 | - | -
10-methyl-dodecanoyl-ACP:malonyl-[acyl-carrier-protein] C-acyltransferase (decarboxylating) | H + Malonyl-acyl-carrierprotein- + 10-methyl-dodecanoyl-ACP -> CO2 + ACP + 12-methyl-3-oxo-tetra-decanoyl-ACP | cytosol | 2.3.1.0 | mmp1211 | -
12-methyl-3-oxo-tetra-decanoyl-ACP:NADP+ oxidoreductase | H + NADPH + 12-methyl-3-oxo-tetra-decanoyl-ACP -> NADP + 12-methyl-3-hydroxy-tetra-decanoyl-ACP | cytosol | 1.1.1.0 | - | -
12-methyl-3-hydroxy-tetra-decanoyl-ACP hydro-lyase | 12-methyl-3-hydroxy-tetra-decanoyl-ACP -> H2O + 12-methyl-trans-tetra-dec-2-enoyl-ACP | cytosol | 4.2.1.0 | - | -
12-methyl-trans-tetra-dec-2-enoyl-ACP:NADP+ oxidoreductase (A-specific) | H + NADPH + 12-methyl-trans-tetra-dec-2-enoyl-ACP -> NADP + 12-methyl-tetra-decanoyl-ACP | cytosol | 1.3.1.0 | - | -
12-methyl-tetra-decanoyl-ACP:malonyl-[acyl-carrier-protein] C-acyltransferase (decarboxylating) | H + Malonyl-acyl-carrierprotein- + 12-methyl-tetra-decanoyl-ACP -> CO2 + ACP + 14-methyl-3-oxo-hexa-decanoyl-ACP | cytosol | 2.3.1.0 | mmp1211 | -
14-methyl-3-oxo-hexa-decanoyl-ACP:NADP+ oxidoreductase | H + NADPH + 14-methyl-3-oxo-hexa-decanoyl-ACP -> NADP + 14-methyl-3-hydroxy-hexa-decanoyl-ACP | cytosol | 1.1.1.0 | - | -
14-methyl-3-hydroxy-hexa-decanoyl-ACP hydro-lyase | 14-methyl-3-hydroxy-hexa-decanoyl-ACP -> H2O + 14-methyl-trans-hexa-dec-2-enoyl-ACP | cytosol | 4.2.1.0 | - | -
14-methyl-trans-hexa-dec-2-enoyl-ACP:NAD+ oxidoreductase (A-specific) | H + NADH + 14-methyl-trans-hexa-dec-2-enoyl-ACP -> NAD + 14-methyl-hexa-decanoyl-ACP | cytosol | 1.3.1.0 | - | -
14-methyl-hexa-decanoyl-ACP:[acyl-carrier-protein] transferase | CoA + 14-methyl-hexa-decanoyl-ACP -> Anteiso C170 CoA C38H64N7O17P3S1 + ACP | cytosol | 2.3.1.0 | - | -
tetradecanoyl-ACP:[acyl-carrier-protein] transferase | Myristoyl-CoA + ACP -> CoA + Myristoyl-ACP | cytosol | - | - | -
3-methylbutanoyl-CoA:[acyl-carrier-protein] transferase | ACP + Isovaleryl-CoA -> CoA + isovaleryl-ACP | cytosol | 2.3.1.0 | - | -
3-methylbutanoyl-ACP:malonyl-[acyl-carrier-protein] C-acyltransferase (decarboxylating) | H + Malonyl-acyl-carrierprotein- + isovaleryl-ACP -> CO2 + ACP + 5-methyl-3-oxo-hexanoyl-ACP | cytosol | 2.3.1.0 | mmp1211 | -
5-methyl-3-oxo-hexanoyl-ACP:NADP+ oxidoreductase | H + NADPH + 5-methyl-3-oxo-hexanoyl-ACP -> NADP + 5-methyl-3-hydroxy-hexanoyl-ACP | cytosol | 1.1.1.0 | - | -
5-methyl-3-hydroxy-hexanoyl-ACP hydro-lyase | 5-methyl-3-hydroxy-hexanoyl-ACP -> H2O + 5-methyl-trans-hex-2-enoyl-ACP | cytosol | 4.2.1.0 | - | -
5-methyl-trans-hex-2-enoyl-ACP:NADP+ oxidoreductase (A-specific) | H + NADPH + 5-methyl-trans-hex-2-enoyl-ACP -> NADP + 5-methyl-hexanoyl-ACP | cytosol | 1.3.1.0 | - | -
2-Acetolactate pyruvate-lyase (carboxylating) | ALCTT + TPP <-> Pyruvate + 2-Hydroxyethyl-ThPP | cytosol | 2.2.1.6 | mmp0651 and mmp0650 | -
(S)-2-Aceto-2-hydroxybutanoate pyruvate-lyase (carboxylating) | 2-Hydroxyethyl-ThPP + 2-Oxobutyrate <-> 2-Aceto-2-hydroxybutanoate + TPP | cytosol | 2.2.1.6 | mmp0651 and mmp0650 | -
isochorismate:2-oxoglutarate:cyclodienyltransferase(decarboxylating, | CO2 + Pyruvate + SHCHC -> H + 2-Oxoglutarate + Isochorismate | cytosol | 2.5.1.64, 4.1.1.71, 4.1.3.- | - | -
anteisopentadecanoyl-lipoteichoic acid synthesis (n=24), linked, N-acetylglucosamine substituted | 24 UDP-N-acetylglucosamine + Anteisopentadecanoyllipoteichoic_acid_n=24__linked__unsubstituted <-> 24 UDP + Anteisopentadecanoyllipoteichoic_acid_n=24__linked__N-acetyl-D-glucosamine | cytosol | 2.7.8.- | mmp1423 | -
anteisopentadecanoyl-phosphatidate cytidylyltransferase | CTP + 1_2-dianteisopentadecanoyl-sn-glycerol_3-phosphate <-> CDP-1_2-dianteisopentadecanoylglycerol + PPi | cytosol | 2.7.7.41 | mmp1698 | -
anteisopentadecanoyl-CDPdiacylglycerol-serine O-phosphatidyltransferase | L-Serine + CDP-1_2-dianteisopentadecanoylglycerol -> H + Dianteisopentadecanoylphosphatidylserine + CMP | cytosol | 2.7.8.8 | mmp1171 | -
CDP-diacylglycerol synthetase (n-C16:1) | CTP + 1_2-dihexadec-9-enoyl-sn-glycerol_3-phosphate <-> PPi + CDP-1_2-dihexadec-9-enoylglycerol | cytosol | 2.7.7.41 | mmp1698 | -
Phosphatidylserine syntase (n-C16:1) | L-Serine + CDP-1_2-dihexadec-9-enoylglycerol -> H + CMP + phosphatidylserine_dihexadec-9-enoyl | cytosol | 2.7.8.8 | mmp1171 | -
fatty-acid--CoA ligase (hexadecenoate), peroxisomal | H + CoA + ATP + hexadecenoate -> PPi + AMP + Hexadecenoyl-CoA | cytosol | - | mmp0566 | -
isopentadecanoyl-lipoteichoic acid synthesis (n=24), linked, N-acetylglucosamine substituted | 24 UDP-N-acetylglucosamine + Isopentadecanoyllipoteichoic_acid_n=24__linked__unsubstituted <-> 24 UDP + Isopentadecanoyllipoteichoic_acid_n=24__linked__N-acetyl-D-glucosamine | cytosol | 2.7.8.- | mmp1423 | -
rxn04132 | H2O + 5-Hydroxyisourate -> CO2 + R-Allantoin | cytosol | - | - | -
rxn04133 | H2O + 5-Hydroxyisourate -> CO2 + Allantoin | cytosol | - | - | -
adenylate kinase (Inorganic triphosphate) | H + AMP + Triphosphate -> ADP + PPi | cytosol | - | - | -
FMN-dependent monooxygenase (taurine) | O2 + Taurine + FMNH2 -> Sulfite + H2O + Aminoacetaldehyde + FMN | cytosol | 1.14.14.5 | mmp0058 | -
aldehyde dehydrogenase (aminoacetaldehyde, NAD) | H2O + NAD + Aminoacetaldehyde -> 2 H + NADH + Glycine | cytosol | - | mmp1487 | -
D-Glucose-1-phosphate:riboflavin 5'-phosphotransferase | FMN + (2R,3S,4R,5R)-2,3,4,5,6-pentahydroxyhexanal -> Riboflavin + Glucose-1-phosphate | cytosol | 2.7.1.42 | - | -
LPS heptose kinase I (LPS core synthesis) | ATP + heptosyl-heptosyl-kdo2-lipidA -> ADP + phospho-heptosyl-heptosyl-kdo2-lipidA | cytosol | - | - | -
heptosyltransferase III (LPS core synthesis) | ADP-L-glycero-D-manno-heptose + phospho-heptosyl-heptosyl-kdo2-lipidA -> ADP + heptosyl-phospho-heptosyl-heptosyl-kdo2-lipidA | cytosol | - | - | -
LPS heptose kinase II (LPS core synthesis) | ATP + heptosyl-phospho-heptosyl-heptosyl-kdo2-lipidA -> ADP + phospho-heptosyl-phospho-heptosyl-heptosyl-kdo2-lipidA | cytosol | - | - | -
3-deoxy-D-manno-octulosonic acid transferase III (LPS core biosynthesis) | CMP-KDO + phospho-heptosyl-phospho-heptosyl-heptosyl-kdo2-lipidA -> CMP + kdo-phospho-heptosyl-phospho-heptosyl-heptosyl-kdo2-lipidA | cytosol | - | - | -
rhamnosyltransferase I (LPS core biosynthesis) | dTDP-rhamnose + kdo-phospho-heptosyl-phospho-heptosyl-heptosyl-kdo2-lipidA -> dTDP + inner_core_oligosaccharide_lipid_A | cytosol | - | - | -
glucosyltransferase I (LPS core synthesis) | UDP-glucose + inner_core_oligosaccharide_lipid_A -> UDP + glucosyl-inner_core_oligosaccharide_lipid_A | cytosol | - | mmp1293 | -
galactosyltransferase I (LPS core synthesis) | UDP-glucose + glucosyl-inner_core_oligosaccharide_lipid_A -> UDP + galactosyl-glucosyl-inner_core_oligosaccharide_lipid_A | cytosol | - | - | -
glucosyltransferase II (LPS core synthesis) | UDP-glucose + galactosyl-glucosyl-inner_core_oligosaccharide_lipid_A -> UDP + glucosyl-galactosyl-glucosyl-inner_core_oligosaccharide_lipid_A | cytosol | - | - | -
glucosyltransferase III (LPS core synthesis) | UDP-glucose + glucosyl-galactosyl-glucosyl-inner_core_oligosaccharide_lipid_A -> UDP + glucosyl-glucosyl-galactosyl-glucosyl-inner_core_oligosaccharide_lipid_A | cytosol | - | - | -
heptosyltransferase IV (LPS core synthesis) | ADP-L-glycero-D-manno-heptose + glucosyl-glucosyl-galactosyl-glucosyl-inner_core_oligosaccharide_lipid_A -> ADP + core_oligosaccharide_lipid_A | cytosol | - | mmp0356 | -
guanylate kinase (GMP:dATP) | dATP + GMP -> dADP + GDP | cytosol | - | - | -
2-octaprenyl-6-methoxyphenol hydroxylase | O2 + 2-Octaprenyl-6-methoxyphenol -> H2O + 2-Octaprenyl-6-methoxy-1_4-benzoquinone | cytosol | - | - | -
Peptidoglycan subunit synthesis | Undecaprenyl-diphospho-N-acetylmuramoyl-N-acetylglucosamine-L-ala-D-glu-meso-2-6-diaminopimeloyl-D-ala-D-ala + Peptidoglycan_polymer_n-1_subunits -> Bactoprenyl_diphosphate + Peptidoglycan_polymer_n_subunits | cytosol | - | - | -
Adenosine 3',5'-bisphosphate 3'(2')-phosphohydrolase | H2O + Adenosine_3-5-bisphosphate -> H + Phosphate + AMP | cytosol | 3.1.3.7 | - | -
2-octaprenylphenol hydroxylase | O2 + 2 2-Octaprenylphenol -> 2 2-Octaprenyl-6-hydroxyphenol | cytosol | - | - | -
2,3-diketo-5-methylthio-1-phosphopentane degradation reaction | 3 H2O + 2 NAD + 2_3-diketo5-methylthio-1-phosphopentane -> 5 H + Phosphate + Formate + 2 NADH + 4-methylthio_2-oxobutyrate | cytosol | - | - | -
PPTT | Isopentenyldiphosphate + pendp -> PPi + all-trans-Hexaprenyl_diphosphate | cytosol | 2.5.1.-, 2.5.1.33 | mmp0045 | -
trans-hexaprenyltranstransferase | Isopentenyldiphosphate + all-trans-Hexaprenyl_diphosphate <-> PPi + all-trans-Heptaprenyl_diphosphate | cytosol | 2.5.1.-, 2.5.1.30 | mmp0045 | -
rxn12008 | Isopentenyldiphosphate + all-trans-Heptaprenyl_diphosphate -> PPi + Farnesylfarnesylgeraniol | cytosol | 2.5.1.- | mmp0045 | -
APSPTi | Reduced thioredoxin + APS -> Oxidized thioredoxin + Sulfite + AMP | cytosol | 1.8.4.10 | mmp1681 | -
sulfoethylcysteine synthase | H + NADH + 2-(sulfomethyl)thiazolidine-4-carboxylate <-> NAD + sulfoethylcysteine | cytosol | - | - | -
fumarate reductase | Fumarate + Menaquinol_8 <-> Succinate + Menaquinone_8 | cytosol | 1.3.99.1 | (mmp1277 and mmp1067) or mmp1277 | -
dihydroorotic acid (menaquinone-8) | Menaquinone_8 + S-Dihydroorotate -> Menaquinol_8 + Orotate | cytosol | 1.3.3.1 | mmp0439 and mmp0919 | -
fumarate reductase | Fumarate + 2-Demethylmenaquinol_8 <-> Succinate + 2-Demethylmenaquinone_8 | cytosol | 1.3.99.1 | (mmp1277 and mmp1067) or mmp1277 | -
S-adenosylmethione:2-demethylmenaquinone methyltransferase | S-Adenosyl-L-methionine + 2-Demethylmenaquinone_8 -> H + Menaquinone_8 + S-Adenosyl-homocysteine | cytosol | - | mmp0497 | -
S-adenosyl-L-methionine:cobalt-factor-II C20-methyltransferase | S-Adenosyl-L-methionine + Cobalt-precorrin_2 <-> H + S-Adenosyl-homocysteine + Cobalt-precorrin_3 | cytosol | 2.1.1.151 | mmp0319 | -
S-adenosylmethione:2-demthylmenaquinone methyltransferase (menaquinone 7) | H + S-Adenosyl-homocysteine + Menaquinone_7 -> S-Adenosyl-L-methionine + 2dmmq7 | cytosol | - | - | -
DHNAOT7 | CO2 + NADH + PPi + 2dmmq7 -> NAD + all-trans-Heptaprenyl_diphosphate + 1-4-Dihydroxy-2-naphthoate | cytosol | - | - | -
O-Succinylbenzoyl-CoA 1,4-dihydroxy-2-naphthoate-lyase | CoA + 1-4-Dihydroxy-2-naphthoate -> Succinylbenzoyl-CoA | cytosol | 4.1.3.36 | - | -
Biotin synthase | S-Adenosyl-L-methionine + Dethiobiotin + S -> H + L-Methionine + 5'-Deoxyadenosine + BIOT | cytosol | 2.8.1.6 | mmp1238 | -
Methyltransferase | Tetrahydropteroyltri-L-glutamate + S-Adenosyl-L-methionine -> H + 5-Methyltetrahydropteroyltri-L-glutamate + S-Adenosyl-homocysteine | cytosol | 2.1.1.- | mmp0401 | -
Trimethylamine N-oxide reductase (demethylmenaquinol 8) | H2O + 2-Demethylmenaquinone_8 + CH33N -> H + 2-Demethylmenaquinol_8 + CH33NO | cytosol | - | mmp1502 | -
protoporphyrinogen oxidase (anaerobic) | 3 Succinate + Protoporphyrin -> 3 Fumarate + ProtoporphyrinogenIX | cytosol | 1.3.3.4 | - | -